Urea cycle in Helicobacter pylori GAM260BSi
Subsystem of AGORA2 Helicobacter pylori GAM260BSi, a genome-scale metabolic model of Helicobacter pylori GAM260BSi, version 2.01. It holds 5 reactions and 8 genes.
Reactions are grouped by the subsystem they have in other AGORA2 strains.

1. Arginase, EC 3.5.3.1
   L-arginine + H2O -> Ornithine + Urea  (cytoplasm)
   Genes: HMPREF1418_RS09415 or WP_025450213.1

2. Glycine Amidinotransferase, Cytosolic, EC 2.1.4.1
   L-arginine + Glycine <-> guanidinoacetic acid + Ornithine  (cytoplasm)
   Genes: WP_001954903.1 or HMPREF1418_RS07440

3. Ornithine Decarboxylase, EC 4.1.1.17
   H+ + Ornithine -> CO2 + Putrescine  (cytoplasm)
   Genes: HMPREF1418_RS04215 or WP_001954330.1

4. Spermidine Synthase, EC 2.5.1.16
   S-Adenosylmethioninamine + Putrescine -> 5-Methylthioadenosine + H+ + Spermidine  (cytoplasm)
   Genes: HMPREF1418_RS02475 or WP_001954026.1

5. L-Glutamate 5-Semialdehyde Dehydratase (Spontaneous)
   L-Glutamate 5-semialdehyde -> 1-Pyrroline-5-carboxylate + H2O + H+  (cytoplasm)

Genes: HMPREF1418_RS09415, WP_025450213.1, WP_001954903.1, HMPREF1418_RS07440, HMPREF1418_RS04215, WP_001954330.1, HMPREF1418_RS02475, WP_001954026.1